One subsystem of SRR22360833_bin.19 (ParkinsonLab/Chicken_microbiome), a genome-scale metabolic model of an organism or community that the file does not name: 3 reactions and 2 genes.

reaction | equation | compartment | EC | gene rule | PMID
ATP:UMP phosphotransferase | H+ + ATP + UMP <-> ADP + UDP | cytosol | 2.7.4.22, 2.7.4.14, 2.7.4.5 | k141_118462_4713_5423 | -
ATP:CMP phosphotransferase | H+ + ATP + CMP -> ADP + CDP | cytosol | 2.7.4.22, 2.7.4.14, 2.7.4.5 | k141_118462_4713_5423 or k141_175395_1850_1179 | -
ATP:dCMP phosphotransferase | H+ + ATP + dCMP <-> ADP + dCDP | cytosol | 2.7.4.22, 2.7.4.14, 2.7.4.5 | k141_118462_4713_5423 or k141_175395_1850_1179 | -

Subsystem: UTP and CTP de novo biosynthesis